One subsystem of 813.94 (emmamglass/PATHGENN), a genome-scale metabolic model of Chlamydia trachomatis: 11 reactions and 11 genes.
The model file names no subsystems; reactions are grouped by the subsystem or pathway that their identifiers have in BiGG, VMH, KEGG or MetaCyc, so a group may be only a fragment of its pathway.
Identifiers like ctr:CT_182 are KEGG genes, often of other species, which seem to stand in for this genome's matching genes.

- KDO + CTP -> CMP-KDO + PPi + H+ in the cytosol. CTP:3-deoxy-D-manno-octulosonate cytidylyltransferase (EC 2.7.7.38), encoded by ctr:CT_182.
- CMP-KDO + KDO-lipid IV(A) <-> kdo2-lipid iva + CMP + H+ in the cytosol. Cmp-3-Deoxy-D-Manno-Oct-2-Ulosonate:(Kdo)-Lipid Iva 3-Deoxy-D-Manno-Oct-2-Ulosonate Transferase (EC 2.4.99.13), encoded by ctr:CT_208.
- kdo2-lipid iva + Dodecanoyl-ACP <-> Lauroyl-KDO2-lipid IV(A) + ACP in the cytosol. LAUROYLACYLTRAN-RXN (EC 2.3.1.-, 2.3.1.241), encoded by ctrd:SOTOND1_00011.
- kdo2-lipid a + ACP <-> Lauroyl-KDO2-lipid IV(A) + Myristoyl-ACP in the cytosol. Endotoxin Synthesis (myristoyl transferase) (EC 2.3.1.-), encoded by btrh:F543_17070.
- UDP-2,3-bis(3-hydroxytetradecanoyl)glucosamine + ACP <-> UDP-3-O-(beta-hydroxymyristoyl)-D-glucosamine + HMA in the cytosol. (3R)-3-Hydroxymyristoyl-[Acyl-Carrier Protein]:Udp-3-O-[(3R)-3-Hydroxymyristoyl]-Alpha-D-Glucosamine N-Acetyltransferase (EC 2.3.1.191), encoded by ctr:CT_243.
- UDP-3-O-(beta-hydroxymyristoyl)-N-acetylglucosamine + H2O <-> Acetate + UDP-3-O-(beta-hydroxymyristoyl)-D-glucosamine in the cytosol. LpxC deacetylase (EC 3.5.1.108), encoded by ctrd:SOTOND1_00567.
- UDP-N-acetylglucosamine + H+ + HMA <-> UDP-3-O-(beta-hydroxymyristoyl)-N-acetylglucosamine + ACP in the cytosol. (R)-3-Hydroxytetradecanoly-[Acyl-Carrier-Protein]:Udp-N-Acetyl-Glucosamine 3-O-(3-Hydroxytetradecanoyl)Transferase (EC 2.3.1.129), encoded by ctrd:SOTOND1_00565.
- Lipid IV(A) + CMP-KDO <-> KDO-lipid IV(A) + CMP + H+ in the cytosol. Cmp-3-Deoxy-D-Manno-Oct-2-Ulosonate:Lipid Iva 3-Deoxy-D-Manno-Oct-2-Ulosonate Transferase (EC 2.4.99.12), encoded by ctr:CT_208.
- H2O + Phosphoenolpyruvate + D-Arabinose5-phosphate -> 3-Deoxy-D-manno-octulosonate8-phosphate + Phosphate in the cytosol. 2-Dehydro-3-deoxy-D-octonate-8-phosphate (EC 2.5.1.55, 4.1.2.16), encoded by ctrd:SOTOND1_00696.
- UDP-2,3-bis(3-hydroxytetradecanoyl)glucosamine + Lipid X <-> Lipid A disaccharide + UDP in the cytosol. Udp-2,3-Bis(3-Hydroxytetradecanoyl)Glucosamine:2,3-Bis-(3-Hydroxytetradecanoyl)-Alpha-D-Glucosaminyl-1-Phosphate 2,3-Bis(3-Hydroxytetradecanoyl)-Glucosaminyltransferase (EC 2.4.1.182), encoded by bacc:BRDCF_p905 or ctrd:SOTOND1_00433.
- Lipid A disaccharide + ATP <-> ADP + H+ + Lipid IV(A) in the cytosol. Lipid-A 4'-Kinase (EC 2.7.1.130), encoded by ctrd:SOTOND1_00424.

Genes: ctrd:SOTOND1_00011, ctr:CT_208, ctrd:SOTOND1_00424, ctr:CT_182, ctrd:SOTOND1_00696, btrh:F543_17070, bacc:BRDCF_p905, ctrd:SOTOND1_00433, ctrd:SOTOND1_00567, ctr:CT_243, ctrd:SOTOND1_00565

Subsystem: Lipopolysaccharide biosynthesis